NAD de novo biosynthesis IV (anaerobic) in an organism or community that the file does not name
Subsystem of filtered-Reactions.tbl (DriesClose/Validation-PaRMMoSaHN), a genome-scale metabolic model of an organism or community that the file does not name. It holds 4 reactions and 4 genes.

1. deamido-NAD+:ammonia ligase (AMP-forming) (rxn00138_c0), EC 6.3.5.1
   NH3 + ATP + Deamido-NAD → 2 H+ + NAD + AMP + PPi  (cytosol)
   Genes: OCPOBL_24195
   KEGG R00189; MetaNetX MNXR101897

2. Deamido-NAD+:L-glutamine amido-ligase (AMP-forming) (rxn00190_c0), EC 6.3.5.1
   H2O + ATP + L-Glutamine + Deamido-NAD → 2 H+ + NAD + L-Glutamate + AMP + PPi  (cytosol)
   Genes: OCPOBL_24195
   KEGG R00257; MetaNetX MNXR97678

3. glycerone phosphate:iminosuccinate alkyltransferase (cyclizing) (rxn02988_c0), EC 2.5.1.72
   Iminoaspartate + Glycerone-phosphate → 2 H2O + Phosphate + Quinolinate  (cytosol)
   Genes: OCPOBL_14040
   KEGG R04292; MetaNetX MNXR103400

4. Nicotinate-nucleotide:pyrophosphate phosphoribosyltransferase (carboxylating) (rxn02402_c0), EC 2.4.2.19
   H+ + PRPP + Quinolinate → CO2 + PPi + Nicotinate ribonucleotide  (cytosol)
   Genes: OCPOBL_14030 or OCPOBL_14035
   KEGG R03348; MetaNetX MNXR101980

Genes: OCPOBL_24195, OCPOBL_14030, OCPOBL_14035, OCPOBL_14040